Reactions with no subsystem in Komagataella phaffii GS115 (part 28 of 128)
Subsystem of modelPP_SOD (edkerk/pcSecYeastSpecies), a genome-scale metabolic model of Komagataella phaffii GS115. It holds 18082 reactions and 849 genes.

4715. PAS chr1-4 0064 GPI G6 M8 GLNG Golgi N linked glycosylation II sec Mnn2pC complex (PAS_chr1-4_0064_GLNG_Golgi_N_linked_glycosylation_II_sec_Mnn2pC_complex)
   0.2 GDP-D-mannose + PAS_chr1-4_0064_GPI_G6_M8_GNG_G3 → 0.2 GDP + PAS_chr1-4_0064_GPI_G6_M8_GNG_G4  (Golgi)

4716. PAS_chr1-4_0064_GPI_G6_M8_GNG_G4_mature_GLER3_final demand (PAS_chr1-4_0064_GLER3_Final_demand)
   PAS_chr1-4_0064_mature → PAS_chr1-4_0064_folding  (endoplasmic reticulum)

4717. PAS_chr1-4_0071 folding into m (PAS_chr1-4_0071_folding_m)
   PAS_chr1-4_0071_peptide → PAS_chr1-4_0071_folding  (mitochondrion)

4718. PAS_chr1-4_0071 Misfolding (PAS_chr1-4_0071_misfold_m)
   PAS_chr1-4_0071_folding → PAS_chr1-4_0071_misfolding  (mitochondrion)

4719. PAS_chr1-4_0071 Misfolding (PAS_chr1-4_0071_degradation_misfolding_m)
   PAS_chr1-4_0071_misfolding → PAS_chr1-4_0071_subunit  (mitochondrion)

4720. PAS_chr1-4_0080_degradation_misfolding_c
   PAS_chr1-4_0080_misfolding → PAS_chr1-4_0080_subunit  (cytoplasm)

4721. r_PAS_chr1-4_0080_subunit_degradation
   816 H2O + 816 ATP + PAS_chr1-4_0080_subunit → 816 H+ + 816 Phosphate + 20 L-Glutamine + 38 L-Glutamate + 816 ADP + 15 L-Methionine + 36 L-Serine + 33 L-Alanine + 37 L-Aspartate + 35 Glycine + 32 L-Asparagine + 33 L-Arginine + 9 L-Tryptophan + 39 L-Phenylalanine + 40 L-Lysine + 29 L-Tyrosine + 37 L-Threonine + 14 L-Cysteine + 52 L-Leucine + 19 L-Histidine + 55 L-Valine + 25 L-Proline + 31 L-Isoleucine  (cytoplasm)

4722. PAS chr1-4 0080 M8 GLNG Golgi N linked glycosylation I sec Och1p complex (PAS_chr1-4_0080_GLNG_Golgi_N_linked_glycosylation_I_sec_Och1p_complex)
   GDP-D-mannose + PAS_chr1-4_0080_M8 → GDP + PAS_chr1-4_0080_M8_GNG_G1  (Golgi)

4723. PAS chr1-4 0080 M8 GLNG Golgi N linked glycosylation II sec MPOLI complex (PAS_chr1-4_0080_GLNG_Golgi_N_linked_glycosylation_II_sec_MPOLI_complex)
   1.8 GDP-D-mannose + PAS_chr1-4_0080_M8_GNG_G1 → 1.8 GDP + PAS_chr1-4_0080_M8_GNG_G2  (Golgi)

4724. PAS chr1-4 0080 M8 GLNG Golgi N linked glycosylation III sec MPoLII complex (PAS_chr1-4_0080_GLNG_Golgi_N_linked_glycosylation_III_sec_MPoLII_complex)
   6 GDP-D-mannose + PAS_chr1-4_0080_M8_GNG_G2 → 6 GDP + PAS_chr1-4_0080_M8_GNG_G3  (Golgi)

4725. PAS chr1-4 0080 M8 GLNG Golgi N linked glycosylation II sec Mnn2pA complex (PAS_chr1-4_0080_GLNG_Golgi_N_linked_glycosylation_II_sec_Mnn2pA_complex)
   0.2 GDP-D-mannose + PAS_chr1-4_0080_M8_GNG_G3 → 0.2 GDP + PAS_chr1-4_0080_M8_GNG_G4  (Golgi)

4726. PAS_chr1-4_0080_M8_GNG_G4 Mature (PAS_chr1-4_0080_Mature)
   PAS_chr1-4_0080_M8_GNG_G4 → PAS_chr1-4_0080_M8_GNG_G4_mature  (Golgi)

4727. PAS chr1-4 0080 M8 GLNG Golgi N linked glycosylation II sec Mnn2pB complex (PAS_chr1-4_0080_GLNG_Golgi_N_linked_glycosylation_II_sec_Mnn2pB_complex)
   0.2 GDP-D-mannose + PAS_chr1-4_0080_M8_GNG_G3 → 0.2 GDP + PAS_chr1-4_0080_M8_GNG_G4  (Golgi)

4728. PAS chr1-4 0080 M8 GLNG Golgi N linked glycosylation II sec Mnn2pC complex (PAS_chr1-4_0080_GLNG_Golgi_N_linked_glycosylation_II_sec_Mnn2pC_complex)
   0.2 GDP-D-mannose + PAS_chr1-4_0080_M8_GNG_G3 → 0.2 GDP + PAS_chr1-4_0080_M8_GNG_G4  (Golgi)

4729. PAS_chr1-4_0080_M8_GNG_G4_mature_GLER3_final demand (PAS_chr1-4_0080_GLER3_Final_demand)
   PAS_chr1-4_0080_mature → PAS_chr1-4_0080_folding  (endoplasmic reticulum)

4730. PAS_chr1-4_0090_degradation_misfolding_c
   PAS_chr1-4_0090_misfolding → PAS_chr1-4_0090_subunit  (cytoplasm)

4731. r_PAS_chr1-4_0090_subunit_degradation
   783 H2O + 783 ATP + PAS_chr1-4_0090_subunit → 783 H+ + 783 Phosphate + 11 L-Glutamine + 34 L-Glutamate + 783 ADP + 22 L-Methionine + 41 L-Serine + 47 L-Alanine + 19 L-Aspartate + 38 Glycine + 25 L-Asparagine + 21 L-Arginine + 10 L-Tryptophan + 35 L-Phenylalanine + 26 L-Lysine + 32 L-Tyrosine + 32 L-Threonine + 12 L-Cysteine + 70 L-Leucine + 4 L-Histidine + 40 L-Valine + 42 L-Proline + 43 L-Isoleucine  (cytoplasm)

4732. PAS chr1-4 0090 OG M1 M8 GLNG Golgi N linked glycosylation I sec Och1p complex (PAS_chr1-4_0090_GLNG_Golgi_N_linked_glycosylation_I_sec_Och1p_complex)
   GDP-D-mannose + PAS_chr1-4_0090_OG_M1_M8 → GDP + PAS_chr1-4_0090_OG_M1_M8_GNG_G1  (Golgi)

4733. PAS chr1-4 0090 OG M1 M8 GLNG Golgi N linked glycosylation II sec MPOLI complex (PAS_chr1-4_0090_GLNG_Golgi_N_linked_glycosylation_II_sec_MPOLI_complex)
   1.8 GDP-D-mannose + PAS_chr1-4_0090_OG_M1_M8_GNG_G1 → 1.8 GDP + PAS_chr1-4_0090_OG_M1_M8_GNG_G2  (Golgi)

4734. PAS chr1-4 0090 OG M1 M8 GLNG Golgi N linked glycosylation III sec MPoLII complex (PAS_chr1-4_0090_GLNG_Golgi_N_linked_glycosylation_III_sec_MPoLII_complex)
   6 GDP-D-mannose + PAS_chr1-4_0090_OG_M1_M8_GNG_G2 → 6 GDP + PAS_chr1-4_0090_OG_M1_M8_GNG_G3  (Golgi)

4735. PAS chr1-4 0090 OG M1 M8 GLNG Golgi N linked glycosylation II sec Mnn2pA complex (PAS_chr1-4_0090_GLNG_Golgi_N_linked_glycosylation_II_sec_Mnn2pA_complex)
   0.2 GDP-D-mannose + PAS_chr1-4_0090_OG_M1_M8_GNG_G3 → 0.2 GDP + PAS_chr1-4_0090_OG_M1_M8_GNG_G4  (Golgi)

4736. PAS chr1-4 0090 OG M1 M8 GNG G4 GLOG Golgi O linked manosylation I sec KTR complex (PAS_chr1-4_0090_GLOG_Golgi_O_linked_manosylation_I_sec_KTR_complex)
   4 GDP-D-mannose + PAS_chr1-4_0090_OG_M1_M8_GNG_G4 → 4 GDP + PAS_chr1-4_0090_OG_M1_M8_GNG_G4_GOG_G1  (Golgi)

4737. PAS_chr1-4_0090_OG_M1_M8_GNG_G4_GOG_G1 Mature (PAS_chr1-4_0090_Mature)
   PAS_chr1-4_0090_OG_M1_M8_GNG_G4_GOG_G1 → PAS_chr1-4_0090_OG_M1_M8_GNG_G4_GOG_G1_mature  (Golgi)

4738. PAS chr1-4 0090 OG M1 M8 GLNG Golgi N linked glycosylation II sec Mnn2pB complex (PAS_chr1-4_0090_GLNG_Golgi_N_linked_glycosylation_II_sec_Mnn2pB_complex)
   0.2 GDP-D-mannose + PAS_chr1-4_0090_OG_M1_M8_GNG_G3 → 0.2 GDP + PAS_chr1-4_0090_OG_M1_M8_GNG_G4  (Golgi)

4739. PAS chr1-4 0090 OG M1 M8 GLNG Golgi N linked glycosylation II sec Mnn2pC complex (PAS_chr1-4_0090_GLNG_Golgi_N_linked_glycosylation_II_sec_Mnn2pC_complex)
   0.2 GDP-D-mannose + PAS_chr1-4_0090_OG_M1_M8_GNG_G3 → 0.2 GDP + PAS_chr1-4_0090_OG_M1_M8_GNG_G4  (Golgi)

4740. PAS_chr1-4_0093_degradation_misfolding_c
   PAS_chr1-4_0093_misfolding → PAS_chr1-4_0093_subunit  (cytoplasm)

4741. r_PAS_chr1-4_0093_subunit_degradation
   1129 H2O + 1129 ATP + PAS_chr1-4_0093_subunit → 1129 H+ + 1129 Phosphate + 29 L-Glutamine + 44 L-Glutamate + 1129 ADP + 19 L-Methionine + 68 L-Serine + 25 L-Alanine + 44 L-Aspartate + 42 Glycine + 59 L-Asparagine + 28 L-Arginine + 20 L-Tryptophan + 57 L-Phenylalanine + 59 L-Lysine + 34 L-Tyrosine + 42 L-Threonine + 7 L-Cysteine + 113 L-Leucine + 21 L-Histidine + 61 L-Valine + 23 L-Proline + 75 L-Isoleucine  (cytoplasm)

4742. PAS chr1-4 0093 M8 GLNG Golgi N linked glycosylation I sec Och1p complex (PAS_chr1-4_0093_GLNG_Golgi_N_linked_glycosylation_I_sec_Och1p_complex)
   3 GDP-D-mannose + PAS_chr1-4_0093_M8 → 3 GDP + PAS_chr1-4_0093_M8_GNG_G1  (Golgi)

4743. PAS chr1-4 0093 M8 GLNG Golgi N linked glycosylation II sec MPOLI complex (PAS_chr1-4_0093_GLNG_Golgi_N_linked_glycosylation_II_sec_MPOLI_complex)
   5.4 GDP-D-mannose + PAS_chr1-4_0093_M8_GNG_G1 → 5.4 GDP + PAS_chr1-4_0093_M8_GNG_G2  (Golgi)

4744. PAS chr1-4 0093 M8 GLNG Golgi N linked glycosylation III sec MPoLII complex (PAS_chr1-4_0093_GLNG_Golgi_N_linked_glycosylation_III_sec_MPoLII_complex)
   18 GDP-D-mannose + PAS_chr1-4_0093_M8_GNG_G2 → 18 GDP + PAS_chr1-4_0093_M8_GNG_G3  (Golgi)

4745. PAS chr1-4 0093 M8 GLNG Golgi N linked glycosylation II sec Mnn2pA complex (PAS_chr1-4_0093_GLNG_Golgi_N_linked_glycosylation_II_sec_Mnn2pA_complex)
   0.6 GDP-D-mannose + PAS_chr1-4_0093_M8_GNG_G3 → 0.6 GDP + PAS_chr1-4_0093_M8_GNG_G4  (Golgi)

4746. PAS_chr1-4_0093_M8_GNG_G4 Mature (PAS_chr1-4_0093_Mature)
   PAS_chr1-4_0093_M8_GNG_G4 → PAS_chr1-4_0093_M8_GNG_G4_mature  (Golgi)

4747. PAS chr1-4 0093 M8 GLNG Golgi N linked glycosylation II sec Mnn2pB complex (PAS_chr1-4_0093_GLNG_Golgi_N_linked_glycosylation_II_sec_Mnn2pB_complex)
   0.6 GDP-D-mannose + PAS_chr1-4_0093_M8_GNG_G3 → 0.6 GDP + PAS_chr1-4_0093_M8_GNG_G4  (Golgi)

4748. PAS chr1-4 0093 M8 GLNG Golgi N linked glycosylation II sec Mnn2pC complex (PAS_chr1-4_0093_GLNG_Golgi_N_linked_glycosylation_II_sec_Mnn2pC_complex)
   0.6 GDP-D-mannose + PAS_chr1-4_0093_M8_GNG_G3 → 0.6 GDP + PAS_chr1-4_0093_M8_GNG_G4  (Golgi)

4749. PAS_chr1-4_0104 folding into m (PAS_chr1-4_0104_folding_m)
   PAS_chr1-4_0104_peptide → PAS_chr1-4_0104_folding  (mitochondrion)

4750. PAS_chr1-4_0104 Misfolding (PAS_chr1-4_0104_misfold_m)
   PAS_chr1-4_0104_folding → PAS_chr1-4_0104_misfolding  (mitochondrion)

4751. PAS_chr1-4_0104 Misfolding (PAS_chr1-4_0104_degradation_misfolding_m)
   PAS_chr1-4_0104_misfolding → PAS_chr1-4_0104_subunit  (mitochondrion)

4752. PAS_chr1-4_0124 folding into m (PAS_chr1-4_0124_folding_m)
   PAS_chr1-4_0124_peptide → PAS_chr1-4_0124_folding  (mitochondrion)

4753. PAS_chr1-4_0124 Misfolding (PAS_chr1-4_0124_misfold_m)
   PAS_chr1-4_0124_folding → PAS_chr1-4_0124_misfolding  (mitochondrion)

4754. PAS_chr1-4_0124 Misfolding (PAS_chr1-4_0124_degradation_misfolding_m)
   PAS_chr1-4_0124_misfolding → PAS_chr1-4_0124_subunit  (mitochondrion)

4755. PAS_chr1-4_0149_degradation_misfolding_c
   PAS_chr1-4_0149_misfolding → PAS_chr1-4_0149_subunit  (cytoplasm)

4756. r_PAS_chr1-4_0149_subunit_degradation
   413 H2O + 413 ATP + PAS_chr1-4_0149_subunit → 413 H+ + 413 Phosphate + 12 L-Glutamine + 20 L-Glutamate + 413 ADP + 6 L-Methionine + 37 L-Serine + 19 L-Alanine + 13 L-Aspartate + 22 Glycine + 8 L-Asparagine + 10 L-Arginine + 19 L-Phenylalanine + 24 L-Lysine + 16 L-Tyrosine + 14 L-Threonine + 7 L-Cysteine + 22 L-Leucine + 4 L-Histidine + 23 L-Valine + 13 L-Proline + 30 L-Isoleucine  (cytoplasm)

4757. PAS chr1-4 0149 OG M1 GLOG Golgi O linked manosylation I sec KTR complex (PAS_chr1-4_0149_GLOG_Golgi_O_linked_manosylation_I_sec_KTR_complex)
   8 GDP-D-mannose + PAS_chr1-4_0149_OG_M1 → 8 GDP + PAS_chr1-4_0149_OG_M1_GOG_G1  (Golgi)

4758. PAS_chr1-4_0149_OG_M1_GOG_G1 Mature (PAS_chr1-4_0149_Mature)
   PAS_chr1-4_0149_OG_M1_GOG_G1 → PAS_chr1-4_0149_OG_M1_GOG_G1_mature  (Golgi)

4759. PAS chr1-4 0187 ERAD misfold sec Kar2p complex (PAS_chr1-4_0187_misfold_ERAD_sec_Kar2p_complex)
   4 ATP + 4 H2O + PAS_chr1-4_0187 → 4 ADP + 4 Phosphate + 4 H+ + PAS_chr1-4_0187_misf  (endoplasmic reticulum)

4760. PAS_chr1-4_0187_ERAD2B
   PAS_chr1-4_0187_misf → PAS_chr1-4_0187_misf_G1  (endoplasmic reticulum)

4761. PAS_chr1-4_0187_ER no real function3 (PAS_chr1-4_0187_ERAD3B)
   PAS_chr1-4_0187_misf_G1 → PAS_chr1-4_0187_misf_G2  (endoplasmic reticulum)

4762. PAS_chr1-4_0187_ER no real function4 (PAS_chr1-4_0187_ERAD4B)
   PAS_chr1-4_0187_misf_G2 → PAS_chr1-4_0187_misf_G3  (endoplasmic reticulum)

4763. PAS chr1-4 0187 GPImisfoldII (PAS_chr1-4_0187_ERAD5B)
   PAS_chr1-4_0187_misf_G3 → PAS_chr1-4_0187_misf_G4  (endoplasmic reticulum)

4764. PAS chr1-4 0187 sec Ubc6p Ubc7p Hrd1p Hrd3p Der1p complex (PAS_chr1-4_0187_ERADM_sec_Ubc6p_Ubc7p_Hrd1p_Hrd3p_Der1p_complex)
   PAS_chr1-4_0187_misf_G4 → PAS_chr1-4_0187_misf_G5  (endoplasmic reticulum)

4765. PAS_chr1-4_0187_ERADM2_sec_Ubc6p_Ubc7p_Doa10p_complex
   PAS_chr1-4_0187_misf_G4 → PAS_chr1-4_0187_misf_G5  (endoplasmic reticulum)

4766. PAS_chr1-4_0187_cycle_accumulation
   PAS_chr1-4_0187_misf → PAS_chr1-4_0187_misf2  (endoplasmic reticulum)

4767. PAS chr1-4 0187 cycle accumulation sec acc kar2p complex (PAS_chr1-4_0187_cycle_accumulation_sec_acc_Kar2p_complex)
   40 ATP + 40 H2O + PAS_chr1-4_0187_misf2 → 40 ADP + 40 Phosphate + 40 H+ + PAS_chr1-4_0187_misfolding_acc  (endoplasmic reticulum)

4768. PAS chr1-4 0187 ERAD sec Dsk2p Rad23p Uba1p complex (PAS_chr1-4_0187_ERAD7C_sec_Dsk2p_Rad23p_Uba1p_complex)
   PAS_chr1-4_0187_misf_G6 → PAS_chr1-4_0187_misfolding  (cytoplasm)

4769. PAS_chr1-4_0187_degradation_misfolding_c
   PAS_chr1-4_0187_misfolding → PAS_chr1-4_0187_subunit  (cytoplasm)

4770. r_PAS_chr1-4_0187_subunit_degradation
   195 H2O + 195 ATP + PAS_chr1-4_0187_subunit → 195 H+ + 195 Phosphate + 2 L-Glutamine + 6 L-Glutamate + 195 ADP + 4 L-Methionine + 7 L-Serine + 5 L-Alanine + 11 L-Aspartate + 11 Glycine + 8 L-Asparagine + 8 L-Arginine + 2 L-Tryptophan + 3 L-Phenylalanine + 13 L-Lysine + 7 L-Tyrosine + 9 L-Threonine + 22 L-Leucine + 3 L-Histidine + 17 L-Valine + 6 L-Proline + 7 L-Isoleucine  (cytoplasm)

4771. PAS_chr1-4_0187_COPII_TransM_ERGL1B_sec_Sec12p_Sar1p_Sec23p_Sec24p_Bet1p_Bos1p_complex Pre budding complex forming for soluble proteins (PAS_chr1-4_0187_COPII_TransM_ERGL1B_sec_Sec12p_Sar1p_Sec23p_Sec24p_Bet1p_Bos1p_complex)
   H2O + GTP + PAS_chr1-4_0187 → Phosphate + H+ + GDP + PAS_chr1-4_0187_COP_coated  (endoplasmic reticulum)

4772. PAS_chr1-4_0187_COPII_TransM_ERGL1B_sec_Sec12p_Sar1p_Shl23p_Lst1p_Bet1p_Bos1p_complex Pre budding complex forming for soluble proteins (PAS_chr1-4_0187_COPII_TransM_ERGL1B_sec_Sec12p_Sar1p_Shl23p_Lst1p_Bet1p_Bos1p_complex)
   H2O + GTP + PAS_chr1-4_0187 → Phosphate + H+ + GDP + PAS_chr1-4_0187_COP_coated  (endoplasmic reticulum)

4773. PAS_chr1-4_0187 Mature (PAS_chr1-4_0187_Mature)
   PAS_chr1-4_0187 → PAS_chr1-4_0187_mature  (Golgi)

4774. PAS_chr1-4_0194_degradation_misfolding_c
   PAS_chr1-4_0194_misfolding → PAS_chr1-4_0194_subunit  (cytoplasm)

4775. r_PAS_chr1-4_0194_subunit_degradation
   750 H2O + 750 ATP + PAS_chr1-4_0194_subunit → 750 H+ + 750 Phosphate + 16 L-Glutamine + 25 L-Glutamate + 750 ADP + 17 L-Methionine + 46 L-Serine + 48 L-Alanine + 18 L-Aspartate + 50 Glycine + 16 L-Asparagine + 21 L-Arginine + 10 L-Tryptophan + 44 L-Phenylalanine + 17 L-Lysine + 27 L-Tyrosine + 27 L-Threonine + 10 L-Cysteine + 60 L-Leucine + 8 L-Histidine + 35 L-Valine + 34 L-Proline + 49 L-Isoleucine  (cytoplasm)

4776. PAS chr1-4 0194 M8 GLNG Golgi N linked glycosylation I sec Och1p complex (PAS_chr1-4_0194_GLNG_Golgi_N_linked_glycosylation_I_sec_Och1p_complex)
   GDP-D-mannose + PAS_chr1-4_0194_M8 → GDP + PAS_chr1-4_0194_M8_GNG_G1  (Golgi)

4777. PAS chr1-4 0194 M8 GLNG Golgi N linked glycosylation II sec MPOLI complex (PAS_chr1-4_0194_GLNG_Golgi_N_linked_glycosylation_II_sec_MPOLI_complex)
   1.8 GDP-D-mannose + PAS_chr1-4_0194_M8_GNG_G1 → 1.8 GDP + PAS_chr1-4_0194_M8_GNG_G2  (Golgi)

4778. PAS chr1-4 0194 M8 GLNG Golgi N linked glycosylation III sec MPoLII complex (PAS_chr1-4_0194_GLNG_Golgi_N_linked_glycosylation_III_sec_MPoLII_complex)
   6 GDP-D-mannose + PAS_chr1-4_0194_M8_GNG_G2 → 6 GDP + PAS_chr1-4_0194_M8_GNG_G3  (Golgi)

4779. PAS chr1-4 0194 M8 GLNG Golgi N linked glycosylation II sec Mnn2pA complex (PAS_chr1-4_0194_GLNG_Golgi_N_linked_glycosylation_II_sec_Mnn2pA_complex)
   0.2 GDP-D-mannose + PAS_chr1-4_0194_M8_GNG_G3 → 0.2 GDP + PAS_chr1-4_0194_M8_GNG_G4  (Golgi)

4780. PAS_chr1-4_0194_M8_GNG_G4 Mature (PAS_chr1-4_0194_Mature)
   PAS_chr1-4_0194_M8_GNG_G4 → PAS_chr1-4_0194_M8_GNG_G4_mature  (Golgi)

4781. PAS chr1-4 0194 M8 GLNG Golgi N linked glycosylation II sec Mnn2pB complex (PAS_chr1-4_0194_GLNG_Golgi_N_linked_glycosylation_II_sec_Mnn2pB_complex)
   0.2 GDP-D-mannose + PAS_chr1-4_0194_M8_GNG_G3 → 0.2 GDP + PAS_chr1-4_0194_M8_GNG_G4  (Golgi)

4782. PAS chr1-4 0194 M8 GLNG Golgi N linked glycosylation II sec Mnn2pC complex (PAS_chr1-4_0194_GLNG_Golgi_N_linked_glycosylation_II_sec_Mnn2pC_complex)
   0.2 GDP-D-mannose + PAS_chr1-4_0194_M8_GNG_G3 → 0.2 GDP + PAS_chr1-4_0194_M8_GNG_G4  (Golgi)

4783. PAS_chr1-4_0207 folding into m (PAS_chr1-4_0207_folding_m)
   PAS_chr1-4_0207_peptide → PAS_chr1-4_0207_folding  (mitochondrion)

4784. PAS_chr1-4_0207 Misfolding (PAS_chr1-4_0207_misfold_m)
   PAS_chr1-4_0207_folding → PAS_chr1-4_0207_misfolding  (mitochondrion)

4785. PAS_chr1-4_0207 Misfolding (PAS_chr1-4_0207_degradation_misfolding_m)
   PAS_chr1-4_0207_misfolding → PAS_chr1-4_0207_subunit  (mitochondrion)

4786. PAS_chr1-4_0212 folding into n (PAS_chr1-4_0212_folding_n)
   PAS_chr1-4_0212_peptide → PAS_chr1-4_0212_folding  (nucleus)

4787. PAS_chr1-4_0212 Misfolding (PAS_chr1-4_0212_misfold_n)
   PAS_chr1-4_0212_folding → PAS_chr1-4_0212_misfolding  (nucleus)

4788. PAS_chr1-4_0212 Misfolding (PAS_chr1-4_0212_degradation_misfolding_n)
   PAS_chr1-4_0212_misfolding → PAS_chr1-4_0212_subunit  (nucleus)

4789. PAS_chr1-4_0215 folding into m (PAS_chr1-4_0215_folding_m)
   PAS_chr1-4_0215_peptide → PAS_chr1-4_0215_folding  (mitochondrion)

4790. PAS_chr1-4_0215 Misfolding (PAS_chr1-4_0215_misfold_m)
   PAS_chr1-4_0215_folding → PAS_chr1-4_0215_misfolding  (mitochondrion)

4791. PAS_chr1-4_0215 Misfolding (PAS_chr1-4_0215_degradation_misfolding_m)
   PAS_chr1-4_0215_misfolding → PAS_chr1-4_0215_subunit  (mitochondrion)

4792. PAS_chr1-4_0233_degradation_misfolding_c
   PAS_chr1-4_0233_misfolding → PAS_chr1-4_0233_subunit  (cytoplasm)

4793. r_PAS_chr1-4_0233_subunit_degradation
   1402 H2O + 1402 ATP + PAS_chr1-4_0233_subunit → 1402 H+ + 1402 Phosphate + 48 L-Glutamine + 56 L-Glutamate + 1402 ADP + 28 L-Methionine + 93 L-Serine + 58 L-Alanine + 62 L-Aspartate + 55 Glycine + 45 L-Asparagine + 49 L-Arginine + 12 L-Tryptophan + 49 L-Phenylalanine + 57 L-Lysine + 35 L-Tyrosine + 72 L-Threonine + 19 L-Cysteine + 123 L-Leucine + 22 L-Histidine + 81 L-Valine + 32 L-Proline + 84 L-Isoleucine  (cytoplasm)

4794. PAS chr1-4 0233 M8 GLNG Golgi N linked glycosylation I sec Och1p complex (PAS_chr1-4_0233_GLNG_Golgi_N_linked_glycosylation_I_sec_Och1p_complex)
   2 GDP-D-mannose + PAS_chr1-4_0233_M8 → 2 GDP + PAS_chr1-4_0233_M8_GNG_G1  (Golgi)

4795. PAS chr1-4 0233 M8 GLNG Golgi N linked glycosylation II sec MPOLI complex (PAS_chr1-4_0233_GLNG_Golgi_N_linked_glycosylation_II_sec_MPOLI_complex)
   3.6 GDP-D-mannose + PAS_chr1-4_0233_M8_GNG_G1 → 3.6 GDP + PAS_chr1-4_0233_M8_GNG_G2  (Golgi)

4796. PAS chr1-4 0233 M8 GLNG Golgi N linked glycosylation III sec MPoLII complex (PAS_chr1-4_0233_GLNG_Golgi_N_linked_glycosylation_III_sec_MPoLII_complex)
   12 GDP-D-mannose + PAS_chr1-4_0233_M8_GNG_G2 → 12 GDP + PAS_chr1-4_0233_M8_GNG_G3  (Golgi)

4797. PAS chr1-4 0233 M8 GLNG Golgi N linked glycosylation II sec Mnn2pA complex (PAS_chr1-4_0233_GLNG_Golgi_N_linked_glycosylation_II_sec_Mnn2pA_complex)
   0.4 GDP-D-mannose + PAS_chr1-4_0233_M8_GNG_G3 → 0.4 GDP + PAS_chr1-4_0233_M8_GNG_G4  (Golgi)

4798. PAS_chr1-4_0233_M8_GNG_G4 Mature (PAS_chr1-4_0233_Mature)
   PAS_chr1-4_0233_M8_GNG_G4 → PAS_chr1-4_0233_M8_GNG_G4_mature  (Golgi)

4799. PAS chr1-4 0233 M8 GLNG Golgi N linked glycosylation II sec Mnn2pB complex (PAS_chr1-4_0233_GLNG_Golgi_N_linked_glycosylation_II_sec_Mnn2pB_complex)
   0.4 GDP-D-mannose + PAS_chr1-4_0233_M8_GNG_G3 → 0.4 GDP + PAS_chr1-4_0233_M8_GNG_G4  (Golgi)

4800. PAS chr1-4 0233 M8 GLNG Golgi N linked glycosylation II sec Mnn2pC complex (PAS_chr1-4_0233_GLNG_Golgi_N_linked_glycosylation_II_sec_Mnn2pC_complex)
   0.4 GDP-D-mannose + PAS_chr1-4_0233_M8_GNG_G3 → 0.4 GDP + PAS_chr1-4_0233_M8_GNG_G4  (Golgi)

4801. PAS_chr1-4_0243 folding into m (PAS_chr1-4_0243_folding_m)
   PAS_chr1-4_0243_peptide → PAS_chr1-4_0243_folding  (mitochondrion)

4802. PAS_chr1-4_0243 Misfolding (PAS_chr1-4_0243_misfold_m)
   PAS_chr1-4_0243_folding → PAS_chr1-4_0243_misfolding  (mitochondrion)

4803. PAS_chr1-4_0243 Misfolding (PAS_chr1-4_0243_degradation_misfolding_m)
   PAS_chr1-4_0243_misfolding → PAS_chr1-4_0243_subunit  (mitochondrion)

4804. PAS_chr1-4_0247 folding into n (PAS_chr1-4_0247_folding_n)
   PAS_chr1-4_0247_peptide → PAS_chr1-4_0247_folding  (nucleus)

4805. PAS_chr1-4_0247 Misfolding (PAS_chr1-4_0247_misfold_n)
   PAS_chr1-4_0247_folding → PAS_chr1-4_0247_misfolding  (nucleus)

4806. PAS_chr1-4_0247 Misfolding (PAS_chr1-4_0247_degradation_misfolding_n)
   PAS_chr1-4_0247_misfolding → PAS_chr1-4_0247_subunit  (nucleus)

4807. PAS_chr1-4_0254 folding into m (PAS_chr1-4_0254_folding_m)
   PAS_chr1-4_0254_peptide → PAS_chr1-4_0254_folding  (mitochondrion)

4808. PAS_chr1-4_0254 Misfolding (PAS_chr1-4_0254_misfold_m)
   PAS_chr1-4_0254_folding → PAS_chr1-4_0254_misfolding  (mitochondrion)

4809. PAS_chr1-4_0254 Misfolding (PAS_chr1-4_0254_degradation_misfolding_m)
   PAS_chr1-4_0254_misfolding → PAS_chr1-4_0254_subunit  (mitochondrion)

4810. PAS_chr1-4_0274_degradation_misfolding_c
   PAS_chr1-4_0274_misfolding → PAS_chr1-4_0274_subunit  (cytoplasm)

4811. r_PAS_chr1-4_0274_subunit_degradation
   167 H2O + 167 ATP + PAS_chr1-4_0274_subunit → 167 H+ + 167 Phosphate + 5 L-Glutamine + 9 L-Glutamate + 167 ADP + 4 L-Methionine + 9 L-Serine + 7 L-Alanine + 9 L-Aspartate + 8 Glycine + 9 L-Asparagine + 17 L-Arginine + 3 L-Tryptophan + 2 L-Phenylalanine + 9 L-Lysine + 6 L-Tyrosine + 8 L-Threonine + 4 L-Leucine + 2 L-Histidine + 5 L-Valine + 6 L-Proline + 8 L-Isoleucine  (cytoplasm)

4812. PAS chr1-4 0274 OG M1 M8 GLNG Golgi N linked glycosylation I sec Och1p complex (PAS_chr1-4_0274_GLNG_Golgi_N_linked_glycosylation_I_sec_Och1p_complex)
   GDP-D-mannose + PAS_chr1-4_0274_OG_M1_M8 → GDP + PAS_chr1-4_0274_OG_M1_M8_GNG_G1  (Golgi)

4813. PAS chr1-4 0274 OG M1 M8 GLNG Golgi N linked glycosylation II sec MPOLI complex (PAS_chr1-4_0274_GLNG_Golgi_N_linked_glycosylation_II_sec_MPOLI_complex)
   1.8 GDP-D-mannose + PAS_chr1-4_0274_OG_M1_M8_GNG_G1 → 1.8 GDP + PAS_chr1-4_0274_OG_M1_M8_GNG_G2  (Golgi)

4814. PAS chr1-4 0274 OG M1 M8 GLNG Golgi N linked glycosylation III sec MPoLII complex (PAS_chr1-4_0274_GLNG_Golgi_N_linked_glycosylation_III_sec_MPoLII_complex)
   6 GDP-D-mannose + PAS_chr1-4_0274_OG_M1_M8_GNG_G2 → 6 GDP + PAS_chr1-4_0274_OG_M1_M8_GNG_G3  (Golgi)

4815. PAS chr1-4 0274 OG M1 M8 GLNG Golgi N linked glycosylation II sec Mnn2pA complex (PAS_chr1-4_0274_GLNG_Golgi_N_linked_glycosylation_II_sec_Mnn2pA_complex)
   0.2 GDP-D-mannose + PAS_chr1-4_0274_OG_M1_M8_GNG_G3 → 0.2 GDP + PAS_chr1-4_0274_OG_M1_M8_GNG_G4  (Golgi)

4816. PAS chr1-4 0274 OG M1 M8 GNG G4 GLOG Golgi O linked manosylation I sec KTR complex (PAS_chr1-4_0274_GLOG_Golgi_O_linked_manosylation_I_sec_KTR_complex)
   2 GDP-D-mannose + PAS_chr1-4_0274_OG_M1_M8_GNG_G4 → 2 GDP + PAS_chr1-4_0274_OG_M1_M8_GNG_G4_GOG_G1  (Golgi)

4817. PAS_chr1-4_0274_OG_M1_M8_GNG_G4_GOG_G1 Mature (PAS_chr1-4_0274_Mature)
   PAS_chr1-4_0274_OG_M1_M8_GNG_G4_GOG_G1 → PAS_chr1-4_0274_OG_M1_M8_GNG_G4_GOG_G1_mature  (Golgi)

4818. PAS chr1-4 0274 OG M1 M8 GLNG Golgi N linked glycosylation II sec Mnn2pB complex (PAS_chr1-4_0274_GLNG_Golgi_N_linked_glycosylation_II_sec_Mnn2pB_complex)
   0.2 GDP-D-mannose + PAS_chr1-4_0274_OG_M1_M8_GNG_G3 → 0.2 GDP + PAS_chr1-4_0274_OG_M1_M8_GNG_G4  (Golgi)

4819. PAS chr1-4 0274 OG M1 M8 GLNG Golgi N linked glycosylation II sec Mnn2pC complex (PAS_chr1-4_0274_GLNG_Golgi_N_linked_glycosylation_II_sec_Mnn2pC_complex)
   0.2 GDP-D-mannose + PAS_chr1-4_0274_OG_M1_M8_GNG_G3 → 0.2 GDP + PAS_chr1-4_0274_OG_M1_M8_GNG_G4  (Golgi)

4820. PAS_chr1-4_0287 folding into n (PAS_chr1-4_0287_folding_n)
   PAS_chr1-4_0287_peptide → PAS_chr1-4_0287_folding  (nucleus)

4821. PAS_chr1-4_0287 Misfolding (PAS_chr1-4_0287_misfold_n)
   PAS_chr1-4_0287_folding → PAS_chr1-4_0287_misfolding  (nucleus)

4822. PAS_chr1-4_0287 Misfolding (PAS_chr1-4_0287_degradation_misfolding_n)
   PAS_chr1-4_0287_misfolding → PAS_chr1-4_0287_subunit  (nucleus)

4823. PAS_chr1-4_0299 folding into m (PAS_chr1-4_0299_folding_m)
   PAS_chr1-4_0299_peptide → PAS_chr1-4_0299_folding  (mitochondrion)

4824. PAS_chr1-4_0299 Misfolding (PAS_chr1-4_0299_misfold_m)
   PAS_chr1-4_0299_folding → PAS_chr1-4_0299_misfolding  (mitochondrion)

4825. PAS_chr1-4_0299 Misfolding (PAS_chr1-4_0299_degradation_misfolding_m)
   PAS_chr1-4_0299_misfolding → PAS_chr1-4_0299_subunit  (mitochondrion)

4826. PAS_chr1-4_0304 folding into p (PAS_chr1-4_0304_folding_p)
   PAS_chr1-4_0304_peptide → PAS_chr1-4_0304_folding  (peroxisome)

4827. PAS_chr1-4_0304 Misfolding (PAS_chr1-4_0304_misfold_p)
   PAS_chr1-4_0304_folding → PAS_chr1-4_0304_misfolding  (peroxisome)

4828. PAS_chr1-4_0304 Misfolding (PAS_chr1-4_0304_degradation_misfolding_p)
   PAS_chr1-4_0304_misfolding → PAS_chr1-4_0304_subunit  (peroxisome)

4829. PAS_chr1-4_0313 folding into m (PAS_chr1-4_0313_folding_m)
   PAS_chr1-4_0313_peptide → PAS_chr1-4_0313_folding  (mitochondrion)

4830. PAS_chr1-4_0313 Misfolding (PAS_chr1-4_0313_misfold_m)
   PAS_chr1-4_0313_folding → PAS_chr1-4_0313_misfolding  (mitochondrion)

4831. PAS_chr1-4_0313 Misfolding (PAS_chr1-4_0313_degradation_misfolding_m)
   PAS_chr1-4_0313_misfolding → PAS_chr1-4_0313_subunit  (mitochondrion)

4832. PAS_chr1-4_0324 folding into n (PAS_chr1-4_0324_folding_n)
   PAS_chr1-4_0324_peptide → PAS_chr1-4_0324_folding  (nucleus)

4833. PAS_chr1-4_0324 Misfolding (PAS_chr1-4_0324_misfold_n)
   PAS_chr1-4_0324_folding → PAS_chr1-4_0324_misfolding  (nucleus)

4834. PAS_chr1-4_0324 Misfolding (PAS_chr1-4_0324_degradation_misfolding_n)
   PAS_chr1-4_0324_misfolding → PAS_chr1-4_0324_subunit  (nucleus)

4835. PAS chr1-4 0325 ERAD misfold sec Kar2p complex (PAS_chr1-4_0325_misfold_ERAD_sec_Kar2p_complex)
   23 ATP + 23 H2O + PAS_chr1-4_0325 → 23 ADP + 23 Phosphate + 23 H+ + PAS_chr1-4_0325_misf  (endoplasmic reticulum)

4836. PAS_chr1-4_0325_ERAD2B
   PAS_chr1-4_0325_misf → PAS_chr1-4_0325_misf_G1  (endoplasmic reticulum)

4837. PAS_chr1-4_0325_ER no real function3 (PAS_chr1-4_0325_ERAD3B)
   PAS_chr1-4_0325_misf_G1 → PAS_chr1-4_0325_misf_G2  (endoplasmic reticulum)

4838. PAS_chr1-4_0325_ER no real function4 (PAS_chr1-4_0325_ERAD4B)
   PAS_chr1-4_0325_misf_G2 → PAS_chr1-4_0325_misf_G3  (endoplasmic reticulum)

4839. PAS chr1-4 0325 GPImisfoldII (PAS_chr1-4_0325_ERAD5B)
   PAS_chr1-4_0325_misf_G3 → PAS_chr1-4_0325_misf_G4  (endoplasmic reticulum)

4840. PAS_chr1-4_0325_Survaliancecplx formation of misfoled protein_Yos9p_Hrd3p_Hrd1p_Usa1p_Der1p (PAS_chr1-4_0325_ERADL_sec_Ubc6p_Ubc7p_Yos9p_Hrd1p_Hrd3p_Der1p_Usa1p_complex)
   PAS_chr1-4_0325_misf_G4 → PAS_chr1-4_0325_misf_G5  (endoplasmic reticulum)

4841. PAS_chr1-4_0325_cycle_accumulation
   PAS_chr1-4_0325_misf → PAS_chr1-4_0325_misf2  (endoplasmic reticulum)

4842. PAS chr1-4 0325 cycle accumulation sec acc kar2p complex (PAS_chr1-4_0325_cycle_accumulation_sec_acc_Kar2p_complex)
   230 ATP + 230 H2O + PAS_chr1-4_0325_misf2 → 230 ADP + 230 Phosphate + 230 H+ + PAS_chr1-4_0325_misfolding_acc  (endoplasmic reticulum)

4843. PAS chr1-4 0325 ERAD sec Dsk2p Rad23p Uba1p complex (PAS_chr1-4_0325_ERAD7C_sec_Dsk2p_Rad23p_Uba1p_complex)
   PAS_chr1-4_0325_misf_G6 → PAS_chr1-4_0325_misfolding  (cytoplasm)

4844. PAS_chr1-4_0325_degradation_misfolding_c
   PAS_chr1-4_0325_misfolding → PAS_chr1-4_0325_subunit  (cytoplasm)

4845. r_PAS_chr1-4_0325_subunit_degradation
   1173 H2O + 1173 ATP + PAS_chr1-4_0325_subunit → 1173 H+ + 1173 Phosphate + 29 L-Glutamine + 49 L-Glutamate + 1173 ADP + 33 L-Methionine + 82 L-Serine + 65 L-Alanine + 54 L-Aspartate + 60 Glycine + 43 L-Asparagine + 34 L-Arginine + 5 L-Tryptophan + 37 L-Phenylalanine + 52 L-Lysine + 22 L-Tyrosine + 53 L-Threonine + 10 L-Cysteine + 87 L-Leucine + 13 L-Histidine + 70 L-Valine + 35 L-Proline + 71 L-Isoleucine  (cytoplasm)

4846. PAS_chr1-4_0325_COPII_TransM_ERGL1B_sec_Sec12p_Sar1p_Sec23p_Sec24p_Bet1p_Bos1p_complex Pre budding complex forming for soluble proteins (PAS_chr1-4_0325_COPII_TransM_ERGL1B_sec_Sec12p_Sar1p_Sec23p_Sec24p_Bet1p_Bos1p_complex)
   H2O + GTP + PAS_chr1-4_0325 → Phosphate + H+ + GDP + PAS_chr1-4_0325_COP_coated  (endoplasmic reticulum)

4847. PAS_chr1-4_0325_COPII_TransM_ERGL1B_sec_Sec12p_Sar1p_Shl23p_Lst1p_Bet1p_Bos1p_complex Pre budding complex forming for soluble proteins (PAS_chr1-4_0325_COPII_TransM_ERGL1B_sec_Sec12p_Sar1p_Shl23p_Lst1p_Bet1p_Bos1p_complex)
   H2O + GTP + PAS_chr1-4_0325 → Phosphate + H+ + GDP + PAS_chr1-4_0325_COP_coated  (endoplasmic reticulum)

4848. PAS_chr1-4_0325 Mature (PAS_chr1-4_0325_Mature)
   PAS_chr1-4_0325 → PAS_chr1-4_0325_mature  (Golgi)

4849. PAS_chr1-4_0359 folding into n (PAS_chr1-4_0359_folding_n)
   PAS_chr1-4_0359_peptide → PAS_chr1-4_0359_folding  (nucleus)

4850. PAS_chr1-4_0359 Misfolding (PAS_chr1-4_0359_misfold_n)
   PAS_chr1-4_0359_folding → PAS_chr1-4_0359_misfolding  (nucleus)

4851. PAS_chr1-4_0359 Misfolding (PAS_chr1-4_0359_degradation_misfolding_n)
   PAS_chr1-4_0359_misfolding → PAS_chr1-4_0359_subunit  (nucleus)

4852. PAS chr1-4 0367 ERAD misfold sec Kar2p complex (PAS_chr1-4_0367_misfold_ERAD_sec_Kar2p_complex)
   10 ATP + 10 H2O + PAS_chr1-4_0367 → 10 ADP + 10 Phosphate + 10 H+ + PAS_chr1-4_0367_misf  (endoplasmic reticulum)

4853. PAS_chr1-4_0367_ERAD2B
   PAS_chr1-4_0367_misf → PAS_chr1-4_0367_misf_G1  (endoplasmic reticulum)

4854. PAS_chr1-4_0367_ER no real function3 (PAS_chr1-4_0367_ERAD3B)
   PAS_chr1-4_0367_misf_G1 → PAS_chr1-4_0367_misf_G2  (endoplasmic reticulum)

4855. PAS_chr1-4_0367_ER no real function4 (PAS_chr1-4_0367_ERAD4B)
   PAS_chr1-4_0367_misf_G2 → PAS_chr1-4_0367_misf_G3  (endoplasmic reticulum)

4856. PAS chr1-4 0367 GPImisfoldII (PAS_chr1-4_0367_ERAD5B)
   PAS_chr1-4_0367_misf_G3 → PAS_chr1-4_0367_misf_G4  (endoplasmic reticulum)

4857. PAS chr1-4 0367 sec Ubc6p Ubc7p Hrd1p Hrd3p Der1p complex (PAS_chr1-4_0367_ERADM_sec_Ubc6p_Ubc7p_Hrd1p_Hrd3p_Der1p_complex)
   PAS_chr1-4_0367_misf_G4 → PAS_chr1-4_0367_misf_G5  (endoplasmic reticulum)

4858. PAS_chr1-4_0367_ERADM2_sec_Ubc6p_Ubc7p_Doa10p_complex
   PAS_chr1-4_0367_misf_G4 → PAS_chr1-4_0367_misf_G5  (endoplasmic reticulum)

4859. PAS_chr1-4_0367_cycle_accumulation
   PAS_chr1-4_0367_misf → PAS_chr1-4_0367_misf2  (endoplasmic reticulum)

4860. PAS chr1-4 0367 cycle accumulation sec acc kar2p complex (PAS_chr1-4_0367_cycle_accumulation_sec_acc_Kar2p_complex)
   100 ATP + 100 H2O + PAS_chr1-4_0367_misf2 → 100 ADP + 100 Phosphate + 100 H+ + PAS_chr1-4_0367_misfolding_acc  (endoplasmic reticulum)

4861. PAS chr1-4 0367 ERAD sec Dsk2p Rad23p Uba1p complex (PAS_chr1-4_0367_ERAD7C_sec_Dsk2p_Rad23p_Uba1p_complex)
   PAS_chr1-4_0367_misf_G6 → PAS_chr1-4_0367_misfolding  (cytoplasm)

4862. PAS_chr1-4_0367_degradation_misfolding_c
   PAS_chr1-4_0367_misfolding → PAS_chr1-4_0367_subunit  (cytoplasm)

4863. r_PAS_chr1-4_0367_subunit_degradation
   499 H2O + 499 ATP + PAS_chr1-4_0367_subunit → 499 H+ + 499 Phosphate + 10 L-Glutamine + 15 L-Glutamate + 499 ADP + 11 L-Methionine + 21 L-Serine + 21 L-Alanine + 20 L-Aspartate + 22 Glycine + 15 L-Asparagine + 15 L-Arginine + 11 L-Tryptophan + 25 L-Phenylalanine + 22 L-Lysine + 23 L-Tyrosine + 22 L-Threonine + 5 L-Cysteine + 44 L-Leucine + 19 L-Histidine + 22 L-Valine + 17 L-Proline + 25 L-Isoleucine  (cytoplasm)

4864. PAS_chr1-4_0367_COPII_TransM_ERGL1B_sec_Sec12p_Sar1p_Sec23p_Sec24p_Bet1p_Bos1p_complex Pre budding complex forming for soluble proteins (PAS_chr1-4_0367_COPII_TransM_ERGL1B_sec_Sec12p_Sar1p_Sec23p_Sec24p_Bet1p_Bos1p_complex)
   H2O + GTP + PAS_chr1-4_0367 → Phosphate + H+ + GDP + PAS_chr1-4_0367_COP_coated  (endoplasmic reticulum)

4865. PAS_chr1-4_0367_COPII_TransM_ERGL1B_sec_Sec12p_Sar1p_Shl23p_Lst1p_Bet1p_Bos1p_complex Pre budding complex forming for soluble proteins (PAS_chr1-4_0367_COPII_TransM_ERGL1B_sec_Sec12p_Sar1p_Shl23p_Lst1p_Bet1p_Bos1p_complex)
   H2O + GTP + PAS_chr1-4_0367 → Phosphate + H+ + GDP + PAS_chr1-4_0367_COP_coated  (endoplasmic reticulum)

4866. PAS_chr1-4_0367 Mature (PAS_chr1-4_0367_Mature)
   PAS_chr1-4_0367 → PAS_chr1-4_0367_mature  (Golgi)

4867. PAS_chr1-4_0371 folding into m (PAS_chr1-4_0371_folding_m)
   PAS_chr1-4_0371_peptide → PAS_chr1-4_0371_folding  (mitochondrion)

4868. PAS_chr1-4_0371 Misfolding (PAS_chr1-4_0371_misfold_m)
   PAS_chr1-4_0371_folding → PAS_chr1-4_0371_misfolding  (mitochondrion)

4869. PAS_chr1-4_0371 Misfolding (PAS_chr1-4_0371_degradation_misfolding_m)
   PAS_chr1-4_0371_misfolding → PAS_chr1-4_0371_subunit  (mitochondrion)

4870. PAS_chr1-4_0381_degradation_misfolding_c
   PAS_chr1-4_0381_misfolding → PAS_chr1-4_0381_subunit  (cytoplasm)

4871. r_PAS_chr1-4_0381_subunit_degradation
   1280 H2O + 1280 ATP + PAS_chr1-4_0381_subunit → 1280 H+ + 1280 Phosphate + 32 L-Glutamine + 36 L-Glutamate + 1280 ADP + 28 L-Methionine + 67 L-Serine + 51 L-Alanine + 43 L-Aspartate + 59 Glycine + 60 L-Asparagine + 30 L-Arginine + 18 L-Tryptophan + 63 L-Phenylalanine + 41 L-Lysine + 35 L-Tyrosine + 62 L-Threonine + 15 L-Cysteine + 128 L-Leucine + 24 L-Histidine + 58 L-Valine + 37 L-Proline + 99 L-Isoleucine  (cytoplasm)

4872. PAS chr1-4 0381 OG M1 M8 GLNG Golgi N linked glycosylation I sec Och1p complex (PAS_chr1-4_0381_GLNG_Golgi_N_linked_glycosylation_I_sec_Och1p_complex)
   2 GDP-D-mannose + PAS_chr1-4_0381_OG_M1_M8 → 2 GDP + PAS_chr1-4_0381_OG_M1_M8_GNG_G1  (Golgi)

4873. PAS chr1-4 0381 OG M1 M8 GLNG Golgi N linked glycosylation II sec MPOLI complex (PAS_chr1-4_0381_GLNG_Golgi_N_linked_glycosylation_II_sec_MPOLI_complex)
   3.6 GDP-D-mannose + PAS_chr1-4_0381_OG_M1_M8_GNG_G1 → 3.6 GDP + PAS_chr1-4_0381_OG_M1_M8_GNG_G2  (Golgi)

4874. PAS chr1-4 0381 OG M1 M8 GLNG Golgi N linked glycosylation III sec MPoLII complex (PAS_chr1-4_0381_GLNG_Golgi_N_linked_glycosylation_III_sec_MPoLII_complex)
   12 GDP-D-mannose + PAS_chr1-4_0381_OG_M1_M8_GNG_G2 → 12 GDP + PAS_chr1-4_0381_OG_M1_M8_GNG_G3  (Golgi)

4875. PAS chr1-4 0381 OG M1 M8 GLNG Golgi N linked glycosylation II sec Mnn2pA complex (PAS_chr1-4_0381_GLNG_Golgi_N_linked_glycosylation_II_sec_Mnn2pA_complex)
   0.4 GDP-D-mannose + PAS_chr1-4_0381_OG_M1_M8_GNG_G3 → 0.4 GDP + PAS_chr1-4_0381_OG_M1_M8_GNG_G4  (Golgi)

4876. PAS chr1-4 0381 OG M1 M8 GNG G4 GLOG Golgi O linked manosylation I sec KTR complex (PAS_chr1-4_0381_GLOG_Golgi_O_linked_manosylation_I_sec_KTR_complex)
   2 GDP-D-mannose + PAS_chr1-4_0381_OG_M1_M8_GNG_G4 → 2 GDP + PAS_chr1-4_0381_OG_M1_M8_GNG_G4_GOG_G1  (Golgi)

4877. PAS_chr1-4_0381_OG_M1_M8_GNG_G4_GOG_G1 Mature (PAS_chr1-4_0381_Mature)
   PAS_chr1-4_0381_OG_M1_M8_GNG_G4_GOG_G1 → PAS_chr1-4_0381_OG_M1_M8_GNG_G4_GOG_G1_mature  (Golgi)

4878. PAS chr1-4 0381 OG M1 M8 GLNG Golgi N linked glycosylation II sec Mnn2pB complex (PAS_chr1-4_0381_GLNG_Golgi_N_linked_glycosylation_II_sec_Mnn2pB_complex)
   0.4 GDP-D-mannose + PAS_chr1-4_0381_OG_M1_M8_GNG_G3 → 0.4 GDP + PAS_chr1-4_0381_OG_M1_M8_GNG_G4  (Golgi)

4879. PAS chr1-4 0381 OG M1 M8 GLNG Golgi N linked glycosylation II sec Mnn2pC complex (PAS_chr1-4_0381_GLNG_Golgi_N_linked_glycosylation_II_sec_Mnn2pC_complex)
   0.4 GDP-D-mannose + PAS_chr1-4_0381_OG_M1_M8_GNG_G3 → 0.4 GDP + PAS_chr1-4_0381_OG_M1_M8_GNG_G4  (Golgi)

4880. PAS_chr1-4_0394_degradation_misfolding_c
   PAS_chr1-4_0394_misfolding → PAS_chr1-4_0394_subunit  (cytoplasm)

4881. r_PAS_chr1-4_0394_subunit_degradation
   614 H2O + 614 ATP + PAS_chr1-4_0394_subunit → 614 H+ + 614 Phosphate + 11 L-Glutamine + 12 L-Glutamate + 614 ADP + 18 L-Methionine + 29 L-Serine + 50 L-Alanine + 21 L-Aspartate + 55 Glycine + 19 L-Asparagine + 11 L-Arginine + 16 L-Tryptophan + 33 L-Phenylalanine + 14 L-Lysine + 13 L-Tyrosine + 26 L-Threonine + 13 L-Cysteine + 48 L-Leucine + 6 L-Histidine + 41 L-Valine + 20 L-Proline + 18 L-Isoleucine  (cytoplasm)

4882. PAS chr1-4 0394 OG M1 M8 GLNG Golgi N linked glycosylation I sec Och1p complex (PAS_chr1-4_0394_GLNG_Golgi_N_linked_glycosylation_I_sec_Och1p_complex)
   GDP-D-mannose + PAS_chr1-4_0394_OG_M1_M8 → GDP + PAS_chr1-4_0394_OG_M1_M8_GNG_G1  (Golgi)

4883. PAS chr1-4 0394 OG M1 M8 GLNG Golgi N linked glycosylation II sec MPOLI complex (PAS_chr1-4_0394_GLNG_Golgi_N_linked_glycosylation_II_sec_MPOLI_complex)
   1.8 GDP-D-mannose + PAS_chr1-4_0394_OG_M1_M8_GNG_G1 → 1.8 GDP + PAS_chr1-4_0394_OG_M1_M8_GNG_G2  (Golgi)

4884. PAS chr1-4 0394 OG M1 M8 GLNG Golgi N linked glycosylation III sec MPoLII complex (PAS_chr1-4_0394_GLNG_Golgi_N_linked_glycosylation_III_sec_MPoLII_complex)
   6 GDP-D-mannose + PAS_chr1-4_0394_OG_M1_M8_GNG_G2 → 6 GDP + PAS_chr1-4_0394_OG_M1_M8_GNG_G3  (Golgi)

4885. PAS chr1-4 0394 OG M1 M8 GLNG Golgi N linked glycosylation II sec Mnn2pA complex (PAS_chr1-4_0394_GLNG_Golgi_N_linked_glycosylation_II_sec_Mnn2pA_complex)
   0.2 GDP-D-mannose + PAS_chr1-4_0394_OG_M1_M8_GNG_G3 → 0.2 GDP + PAS_chr1-4_0394_OG_M1_M8_GNG_G4  (Golgi)

4886. PAS chr1-4 0394 OG M1 M8 GNG G4 GLOG Golgi O linked manosylation I sec KTR complex (PAS_chr1-4_0394_GLOG_Golgi_O_linked_manosylation_I_sec_KTR_complex)
   4 GDP-D-mannose + PAS_chr1-4_0394_OG_M1_M8_GNG_G4 → 4 GDP + PAS_chr1-4_0394_OG_M1_M8_GNG_G4_GOG_G1  (Golgi)

4887. PAS_chr1-4_0394_OG_M1_M8_GNG_G4_GOG_G1 Mature (PAS_chr1-4_0394_Mature)
   PAS_chr1-4_0394_OG_M1_M8_GNG_G4_GOG_G1 → PAS_chr1-4_0394_OG_M1_M8_GNG_G4_GOG_G1_mature  (Golgi)

4888. PAS chr1-4 0394 OG M1 M8 GLNG Golgi N linked glycosylation II sec Mnn2pB complex (PAS_chr1-4_0394_GLNG_Golgi_N_linked_glycosylation_II_sec_Mnn2pB_complex)
   0.2 GDP-D-mannose + PAS_chr1-4_0394_OG_M1_M8_GNG_G3 → 0.2 GDP + PAS_chr1-4_0394_OG_M1_M8_GNG_G4  (Golgi)

4889. PAS chr1-4 0394 OG M1 M8 GLNG Golgi N linked glycosylation II sec Mnn2pC complex (PAS_chr1-4_0394_GLNG_Golgi_N_linked_glycosylation_II_sec_Mnn2pC_complex)
   0.2 GDP-D-mannose + PAS_chr1-4_0394_OG_M1_M8_GNG_G3 → 0.2 GDP + PAS_chr1-4_0394_OG_M1_M8_GNG_G4  (Golgi)

4890. PAS_chr1-4_0417_degradation_misfolding_c
   PAS_chr1-4_0417_misfolding → PAS_chr1-4_0417_subunit  (cytoplasm)

4891. r_PAS_chr1-4_0417_subunit_degradation
   713 H2O + 713 ATP + PAS_chr1-4_0417_subunit → 713 H+ + 713 Phosphate + 14 L-Glutamine + 33 L-Glutamate + 713 ADP + 11 L-Methionine + 39 L-Serine + 32 L-Alanine + 36 L-Aspartate + 30 Glycine + 22 L-Asparagine + 23 L-Arginine + 10 L-Tryptophan + 33 L-Phenylalanine + 48 L-Lysine + 22 L-Tyrosine + 26 L-Threonine + 3 L-Cysteine + 49 L-Leucine + 9 L-Histidine + 40 L-Valine + 25 L-Proline + 45 L-Isoleucine  (cytoplasm)

4892. PAS chr1-4 0417 M8 GLNG Golgi N linked glycosylation I sec Och1p complex (PAS_chr1-4_0417_GLNG_Golgi_N_linked_glycosylation_I_sec_Och1p_complex)
   GDP-D-mannose + PAS_chr1-4_0417_M8 → GDP + PAS_chr1-4_0417_M8_GNG_G1  (Golgi)

4893. PAS chr1-4 0417 M8 GLNG Golgi N linked glycosylation II sec MPOLI complex (PAS_chr1-4_0417_GLNG_Golgi_N_linked_glycosylation_II_sec_MPOLI_complex)
   1.8 GDP-D-mannose + PAS_chr1-4_0417_M8_GNG_G1 → 1.8 GDP + PAS_chr1-4_0417_M8_GNG_G2  (Golgi)

4894. PAS chr1-4 0417 M8 GLNG Golgi N linked glycosylation III sec MPoLII complex (PAS_chr1-4_0417_GLNG_Golgi_N_linked_glycosylation_III_sec_MPoLII_complex)
   6 GDP-D-mannose + PAS_chr1-4_0417_M8_GNG_G2 → 6 GDP + PAS_chr1-4_0417_M8_GNG_G3  (Golgi)

4895. PAS chr1-4 0417 M8 GLNG Golgi N linked glycosylation II sec Mnn2pA complex (PAS_chr1-4_0417_GLNG_Golgi_N_linked_glycosylation_II_sec_Mnn2pA_complex)
   0.2 GDP-D-mannose + PAS_chr1-4_0417_M8_GNG_G3 → 0.2 GDP + PAS_chr1-4_0417_M8_GNG_G4  (Golgi)